Glycerophospholipid metabolism in Rhodopseudomonas palustris (strain BisB18)
Subsystem of Path2Models BMID000000140581, a genome-scale metabolic model of Rhodopseudomonas palustris (strain BisB18). It holds 25 reactions and 35 genes.
The model assigns no subsystems; reactions are grouped by the KEGG pathway of their KEGG reaction, so a group may be only a fragment of its pathway. Arrows are two-way because the pipeline did not curate directions.

1. CDP-diacylglycerol:L-serine 3-phosphatidyltransferase (MNXR58187_i), EC 2.7.8.8
   H(+) + CMP + 3-sn-phosphatidyl-L-serine <-> a CDP-diacylglycerol + L-serine  (intracellular)
   Genes: RPC_2096 or MetaCyc_GH3E_2121_MONOMER

2. CDP-diacylglycerol:choline O-phosphatidyltransferase (MNXR26340_i), EC 2.7.8.24
   H(+) + a 1,2-diacyl-sn-glycero-3-phosphocholine + CMP <-> a CDP-diacylglycerol + choline  (intracellular)
   Genes: RPC_2618 or MetaCyc_GH3E_2651_MONOMER

3. CTP:phosphatidate cytidyltransferase (MNXR5890_i), EC 2.7.7.41
   H(+) + diphosphate(3-) + a CDP-diacylglycerol <-> H(+) + a 1,2-diacylglycerol-3-phosphate + CTP(3-)  (intracellular)
   Genes: RPC_2441 or MetaCyc_GH3E_2470_MONOMER

4. acyl-CoA:1-acyl-sn-glycerol-3-phosphate 2-O-acyltransferase (MNXR7806_i), EC 2.3.1.51
   a 1,2-diacylglycerol-3-phosphate + CoA <-> 1-acyl-sn-glycerol 3-phosphate + acyl-CoA  (intracellular)
   Genes: RPC_4127 or RPC_4864

5. acyl-CoA:sn-glycerol-3-phosphate 1-O-acyltransferase (MNXR6027_i), EC 2.3.1.15
   CoA + 1-acyl-sn-glycerol 3-phosphate <-> acyl-CoA + sn-glycerol 3-phosphate(2-)  (intracellular)
   Genes: RPC_2245 or RPC_2675 or MetaCyc_GH3E_2271_MONOMER or MetaCyc_GH3E_2708_MONOMER

6. sn-Glycerol-3-phosphate:NAD+ 2-oxidoreductase (MNXR2438_i), EC 1.1.1.261, 1.1.1.8, 1.1.1.94
   H(+) + NADH(2-) + glycerone phosphate <-> sn-glycerol 3-phosphate(2-) + NAD(+)  (intracellular)
   Genes: RPC_0045

7. sn-Glycerol-3-phosphate:NADP+ 2-oxidoreductase (MNXR2439_i), EC 1.1.1.261, 1.1.1.94
   H(+) + NADPH + glycerone phosphate <-> NADP(+) + sn-glycerol 3-phosphate(2-)  (intracellular)
   Genes: RPC_0045 or MetaCyc_GH3E_45_MONOMER

8. sn-Glycerol-3-phosphate:(acceptor) 2-oxidoreductase (MNXR55514_i), EC 1.1.5.3, 1.1.99.5
   H(+) + sn-glycerol 3-phosphate(2-) + FAD <-> H(+) + FADH2 + glycerone phosphate  (intracellular)
   Genes: RPC_1361

9. CDP-diacylglycerol:sn-glycerol-3-phosphate 3-phosphatidyltransferase (MNXR1099_i), EC 2.7.8.5
   H(+) + CMP + 3-(3-sn-phosphatidyl)-sn-glycerol 1-phosphate <-> a CDP-diacylglycerol + sn-glycerol 3-phosphate(2-)  (intracellular)
   Genes: RPC_0902 or RPC_2327 or MetaCyc_GH3E_914_MONOMER

10. Phosphatidylglycerophosphate phosphohydrolase (MNXR56093_i), EC 3.1.3.27
   H2O + 3-(3-sn-phosphatidyl)-sn-glycerol 1-phosphate <-> sn-glycerol 3-phosphate(2-) + phosphate  (intracellular)

11. ATP:1,2-diacylglycerol 3-phosphotransferase (MNXR1417_i), EC 2.7.1.107
   H(+) + a 1,2-diacylglycerol-3-phosphate + ADP <-> ATP + 1,2-diacyl-sn-glycerol  (intracellular)
   Genes: RPC_2081 or MetaCyc_GH3E_2106_MONOMER

12. S-adenosyl-L-methionine:1,2-diacyl-sn-glycerol 3-amino-3-carboxypropyltransferase (MNXR22077_i)
   H(+) + a diacylglycerolhomoserine + 5'-S-methyl-5'-thioadenosine <-> S-adenosyl-L-methionine + 1,2-diacyl-sn-glycerol  (intracellular)
   Genes: RPC_1274 or MetaCyc_GH3E_1289_MONOMER

13. 1,2-diacyl-sn-glycerol 3-phosphate phosphohydrolase (MNXR4097_i), EC 3.1.3.4, 3.1.3.81
   1,2-diacyl-sn-glycerol + phosphate <-> a 1,2-diacylglycerol-3-phosphate + H2O  (intracellular)
   Genes: RPC_2081

14. CTP:1,2-diacyl-sn-glycerol 3-phosphotransferase (MNXR61271_i), EC 2.7.1.174
   H(+) + a 1,2-diacylglycerol-3-phosphate + CDP <-> 1,2-diacyl-sn-glycerol + CTP(3-)  (intracellular)
   Genes: RPC_2081

15. S-Adenosyl-L-methionine:phosphatidyl-N-dimethylethanolamine N-methyltransferase (MNXR35594_i), EC 2.1.1.16, 2.1.1.71
   H(+) + a 1,2-diacyl-sn-glycero-3-phosphocholine + S-adenosyl-L-homocysteine <-> S-adenosyl-L-methionine + phosphatidyl-N,N-dimethylethanolamine  (intracellular)
   Genes: RPC_0331 or RPC_0988 or MetaCyc_GH3E_1000_MONOMER

16. S-Adenosyl-L-methionine:phosphatidyl-N-methylethanolamine N-methyltransferase (MNXR48573_i), EC 2.1.1.16, 2.1.1.71
   H(+) + S-adenosyl-L-homocysteine + phosphatidyl-N,N-dimethylethanolamine <-> S-adenosyl-L-methionine + phosphatidyl-N-methylethanolamine  (intracellular)
   Genes: RPC_0331 or RPC_0988 or MetaCyc_GH3E_1000_MONOMER

17. S-Adenosyl-L-methionine:phosphatidylethanolamine N-methyltransferase (MNXR56801_i), EC 2.1.1.17
   H(+) + S-adenosyl-L-homocysteine + phosphatidyl-N-methylethanolamine <-> S-adenosyl-L-methionine + sn-glycero-3-phosphoethanolamine zwitterion  (intracellular)
   Genes: RPC_0331 or RPC_0988 or MetaCyc_GH3E_1000_MONOMER or MetaCyc_GH3E_1464_MONOMER

18. S-adenosylmethionine:diacylglycerylhomoserine N-methyltransferase (diacylglyceryl-N,N,N-trimethylhomoserine-forming) (MNXR22078_i)
   3 H(+) + a diacylglyceryl-N,N,N-trimethylhomoserine + 3 S-adenosyl-L-homocysteine <-> a diacylglycerolhomoserine + 3 S-adenosyl-L-methionine  (intracellular)
   Genes: RPC_1275 or MetaCyc_GH3E_1290_MONOMER

19. 1-Acyl-sn-glycero-3-phosphoethanolamine aldehydohydrolase (MNXR56242_i), EC 3.1.1.5
   H2O + 1-acyl-sn-glycero-3-phosphoethanolamine <-> H(+) + sn-glycero-3-phosphoethanolamine zwitterion + fatty acid anion  (intracellular)
   Genes: RPC_0764

20. L-2-Lysophosphatidylethanolamine aldehydohydrolase (MNXR5602_i), EC 3.1.1.5
   H2O + 2-acyl-sn-glycero-3-phosphoethanolamine <-> sn-glycero-3-phosphoethanolamine zwitterion + fatty acid anion  (intracellular)
   Genes: RPC_0764

21. R02744 (MNXR56382_i), EC 3.1.1.5
   H2O + 2-acylglycerophosphocholine <-> H(+) + L-alpha-glycerophosphocholine + fatty acid anion  (intracellular)
   Genes: RPC_0764

22. 1-Acyl-sn-glycero-3-phosphocholine acylhydrolase (MNXR54747_i), EC 3.1.1.4, 3.1.1.5
   H2O + 1-acylglycerophosphocholine <-> L-alpha-glycerophosphocholine + fatty acid anion  (intracellular)
   Genes: RPC_0764

23. Phsophatidyl-L-serine carboxy-lyase (MNXR56304_i), EC 4.1.1.65
   H(+) + 3-sn-phosphatidyl-L-serine <-> CO(2) + sn-glycero-3-phosphoethanolamine zwitterion  (intracellular)
   Genes: RPC_2095 or MetaCyc_GH3E_2120_MONOMER

24. L-1-phosphatidylethanolamine:L-serine phosphatidyltransferase (MNXR57369_i), EC 2.7.8.29
   ethanolamine + 3-sn-phosphatidyl-L-serine <-> sn-glycero-3-phosphoethanolamine zwitterion + L-serine  (intracellular)
   Genes: RPC_2095

25. ethanolamine ammonia-lyase (acetaldehyde-forming) (MNXR1921_i), EC 4.3.1.7
   NH4(+) + acetaldehyde <-> ethanolamine  (intracellular)
   Genes: RPC_1711 or RPC_1713 or MetaCyc_GH3E_1734_MONOMER or MetaCyc_GH3E_1736_MONOMER